# Fatty acid metabolism - Qipengyuania soli
KEGG pathway qso01212
Organism: Qipengyuania soli (Prokaryotes > Bacteria > Alphaproteobacteria > Qipengyuania)
The steps and any description are KEGG's general ones. This genome's genes are matched to them by orthology.
Class: Pathway map

[Fatty acid biosynthesis, elongation (module M00083, complete in this genome)]
1) Acetyl-[acyl-carrier protein] + Malonyl-[acyl-carrier protein] => Acetoacetyl-[acp]. Acetyl-[acyl-carrier protein] + Malonyl-[acyl-carrier protein] <=> Acetoacetyl-[acp] + CO2 + Acyl-carrier protein (R04355, EC 2.3.1.179). Catalysed by 3-oxoacyl-[acyl-carrier-protein] synthase II: fabF (IRL76_04010).
2) Acetoacetyl-[acp] => (3R)-3-Hydroxybutanoyl-[acyl-carrier protein]. (3R)-3-Hydroxybutanoyl-[acyl-carrier protein] + NADP+ <=> Acetoacetyl-[acp] + NADPH + H+ (R04533, EC 1.1.1.100). Catalysed by 3-oxoacyl-[acyl-carrier protein] reductase: IRL76_06615, fabG (IRL76_06795), IRL76_06845, IRL76_09505.
3) (3R)-3-Hydroxybutanoyl-[acyl-carrier protein] => But-2-enoyl-[acyl-carrier protein]. (3R)-3-Hydroxybutanoyl-[acyl-carrier protein] <=> But-2-enoyl-[acyl-carrier protein] + H2O (R04428, EC 4.2.1.59). Catalysed by 3-hydroxyacyl-[acyl-carrier-protein] dehydratase: fabZ (IRL76_03840).
4) But-2-enoyl-[acyl-carrier protein] => Butyryl-[acp]. Butyryl-[acp] + NAD+ <=> But-2-enoyl-[acyl-carrier protein] + NADH + H+ (R04429, EC 1.3.1.9). Catalysed by enoyl-[acyl-carrier protein] reductase I: fabI (IRL76_12530); enoyl-[acyl-carrier protein] reductase II: IRL76_11300. Alternatively: Butyryl-[acp] + NADP+ <=> But-2-enoyl-[acyl-carrier protein] + NADPH + H+ (R04430, EC 1.3.1.10). Catalysed by enoyl-[acyl-carrier protein] reductase I: fabI.
5) Butyryl-[acp] + Malonyl-[acyl-carrier protein] => 3-Oxohexanoyl-[acp]. Butyryl-[acp] + Malonyl-[acyl-carrier protein] <=> 3-Oxohexanoyl-[acp] + CO2 + Acyl-carrier protein (R04952, EC 2.3.1.179). Catalysed by 3-oxoacyl-[acyl-carrier-protein] synthase II: fabF.
6) 3-Oxohexanoyl-[acp] => (3R)-3-Hydroxyhexanoyl-[acyl-carrier protein]. (3R)-3-Hydroxyhexanoyl-[acyl-carrier protein] + NADP+ <=> 3-Oxohexanoyl-[acp] + NADPH + H+ (R04953, EC 1.1.1.100). Catalysed by 3-oxoacyl-[acyl-carrier protein] reductase: IRL76_06615, fabG, IRL76_06845, IRL76_09505.
7) (3R)-3-Hydroxyhexanoyl-[acyl-carrier protein] => trans-Hex-2-enoyl-[acp]. (3R)-3-Hydroxyhexanoyl-[acyl-carrier protein] <=> trans-Hex-2-enoyl-[acp] + H2O (R04954, EC 4.2.1.59). Catalysed by 3-hydroxyacyl-[acyl-carrier-protein] dehydratase: fabZ.
8) trans-Hex-2-enoyl-[acp] => Hexanoyl-[acp]. Hexanoyl-[acp] + NAD+ <=> trans-Hex-2-enoyl-[acp] + NADH + H+ (R04955, EC 1.3.1.9). Catalysed by enoyl-[acyl-carrier protein] reductase I: fabI; enoyl-[acyl-carrier protein] reductase II: IRL76_11300. Alternatively: Hexanoyl-[acp] + NADP+ <=> trans-Hex-2-enoyl-[acp] + NADPH + H+ (R04956, EC 1.3.1.10). Catalysed by enoyl-[acyl-carrier protein] reductase I: fabI.
9) Hexanoyl-[acp] + Malonyl-[acyl-carrier protein] => 3-Oxooctanoyl-[acp]. Hexanoyl-[acp] + Malonyl-[acyl-carrier protein] <=> 3-Oxooctanoyl-[acp] + CO2 + Acyl-carrier protein (R04957, EC 2.3.1.179). Catalysed by 3-oxoacyl-[acyl-carrier-protein] synthase II: fabF.
10) 3-Oxooctanoyl-[acp] => (3R)-3-Hydroxyoctanoyl-[acyl-carrier protein]. (3R)-3-Hydroxyoctanoyl-[acyl-carrier protein] + NADP+ <=> 3-Oxooctanoyl-[acp] + NADPH + H+ (R04536, EC 1.1.1.100). Catalysed by 3-oxoacyl-[acyl-carrier protein] reductase: IRL76_06615, fabG, IRL76_06845, IRL76_09505.
11) (3R)-3-Hydroxyoctanoyl-[acyl-carrier protein] => trans-Oct-2-enoyl-[acp]. (3R)-3-Hydroxyoctanoyl-[acyl-carrier protein] <=> trans-Oct-2-enoyl-[acp] + H2O (R04537, EC 4.2.1.59). Catalysed by 3-hydroxyacyl-[acyl-carrier-protein] dehydratase: fabZ.
12) trans-Oct-2-enoyl-[acp] => Octanoyl-[acp]. Octanoyl-[acp] + NAD+ <=> trans-Oct-2-enoyl-[acp] + NADH + H+ (R04958, EC 1.3.1.9). Catalysed by enoyl-[acyl-carrier protein] reductase I: fabI; enoyl-[acyl-carrier protein] reductase II: IRL76_11300. Alternatively: Octanoyl-[acp] + NADP+ <=> trans-Oct-2-enoyl-[acp] + NADPH + H+ (R04959, EC 1.3.1.10). Catalysed by enoyl-[acyl-carrier protein] reductase I: fabI.
13) Octanoyl-[acp] + Malonyl-[acyl-carrier protein] => 3-Oxodecanoyl-[acp]. Octanoyl-[acp] + Malonyl-[acyl-carrier protein] <=> 3-Oxodecanoyl-[acp] + CO2 + Acyl-carrier protein (R04960, EC 2.3.1.179). Catalysed by 3-oxoacyl-[acyl-carrier-protein] synthase II: fabF.
14) 3-Oxodecanoyl-[acp] => (3R)-3-Hydroxydecanoyl-[acyl-carrier protein]. (3R)-3-Hydroxydecanoyl-[acyl-carrier protein] + NADP+ <=> 3-Oxodecanoyl-[acp] + NADPH (R04534, EC 1.1.1.100). Catalysed by 3-oxoacyl-[acyl-carrier protein] reductase: IRL76_06615, fabG, IRL76_06845, IRL76_09505.
15) (3R)-3-Hydroxydecanoyl-[acyl-carrier protein] => trans-Dec-2-enoyl-[acp]. (3R)-3-Hydroxydecanoyl-[acyl-carrier protein] <=> trans-Dec-2-enoyl-[acp] + H2O (R04535, EC 4.2.1.59). Catalysed by 3-hydroxyacyl-[acyl-carrier-protein] dehydratase: fabZ.
16) trans-Dec-2-enoyl-[acp] => Decanoyl-[acp]. Decanoyl-[acp] + NAD+ <=> trans-Dec-2-enoyl-[acp] + NADH + H+ (R04961, EC 1.3.1.9). Catalysed by enoyl-[acyl-carrier protein] reductase I: fabI; enoyl-[acyl-carrier protein] reductase II: IRL76_11300. Alternatively: Decanoyl-[acp] + NADP+ <=> trans-Dec-2-enoyl-[acp] + NADPH + H+ (R04962, EC 1.3.1.10). Catalysed by enoyl-[acyl-carrier protein] reductase I: fabI.
17) Decanoyl-[acp] + Malonyl-[acyl-carrier protein] => 3-Oxododecanoyl-[acp]. Decanoyl-[acp] + Malonyl-[acyl-carrier protein] <=> 3-Oxododecanoyl-[acp] + CO2 + Acyl-carrier protein (R04963, EC 2.3.1.179). Catalysed by 3-oxoacyl-[acyl-carrier-protein] synthase II: fabF.
18) 3-Oxododecanoyl-[acp] => (3R)-3-Hydroxydodecanoyl-[acyl-carrier protein]. (3R)-3-Hydroxydodecanoyl-[acyl-carrier protein] + NADP+ <=> 3-Oxododecanoyl-[acp] + NADPH + H+ (R04964, EC 1.1.1.100). Catalysed by 3-oxoacyl-[acyl-carrier protein] reductase: IRL76_06615, fabG, IRL76_06845, IRL76_09505.
19) (3R)-3-Hydroxydodecanoyl-[acyl-carrier protein] => trans-Dodec-2-enoyl-[acp]. (3R)-3-Hydroxydodecanoyl-[acyl-carrier protein] <=> trans-Dodec-2-enoyl-[acp] + H2O (R04965, EC 4.2.1.59). Catalysed by 3-hydroxyacyl-[acyl-carrier-protein] dehydratase: fabZ.
20) trans-Dodec-2-enoyl-[acp] => Dodecanoyl-[acyl-carrier protein]. Dodecanoyl-[acyl-carrier protein] + NAD+ <=> trans-Dodec-2-enoyl-[acp] + NADH + H+ (R04724, EC 1.3.1.9). Catalysed by enoyl-[acyl-carrier protein] reductase I: fabI; enoyl-[acyl-carrier protein] reductase II: IRL76_11300. Alternatively: Dodecanoyl-[acyl-carrier protein] + NADP+ <=> trans-Dodec-2-enoyl-[acp] + NADPH + H+ (R04725, EC 1.3.1.10). Catalysed by enoyl-[acyl-carrier protein] reductase I: fabI.
21) Dodecanoyl-[acyl-carrier protein] + Malonyl-[acyl-carrier protein] => 3-Oxotetradecanoyl-[acp]. Dodecanoyl-[acyl-carrier protein] + Malonyl-[acyl-carrier protein] <=> 3-Oxotetradecanoyl-[acp] + CO2 + Acyl-carrier protein (R04726, EC 2.3.1.179). Catalysed by 3-oxoacyl-[acyl-carrier-protein] synthase II: fabF.
22) 3-Oxotetradecanoyl-[acp] => (3R)-3-Hydroxytetradecanoyl-[acyl-carrier protein]. (3R)-3-Hydroxytetradecanoyl-[acyl-carrier protein] + NADP+ <=> 3-Oxotetradecanoyl-[acp] + NADPH + H+ (R04566, EC 1.1.1.100). Catalysed by 3-oxoacyl-[acyl-carrier protein] reductase: IRL76_06615, fabG, IRL76_06845, IRL76_09505.
23) (3R)-3-Hydroxytetradecanoyl-[acyl-carrier protein] => trans-Tetradec-2-enoyl-[acp]. (3R)-3-Hydroxytetradecanoyl-[acyl-carrier protein] <=> trans-Tetradec-2-enoyl-[acp] + H2O (R04568, EC 4.2.1.59). Catalysed by 3-hydroxyacyl-[acyl-carrier-protein] dehydratase: fabZ.
24) trans-Tetradec-2-enoyl-[acp] => Tetradecanoyl-[acp]. Tetradecanoyl-[acp] + NAD+ <=> trans-Tetradec-2-enoyl-[acp] + NADH + H+ (R04966, EC 1.3.1.9). Catalysed by enoyl-[acyl-carrier protein] reductase I: fabI; enoyl-[acyl-carrier protein] reductase II: IRL76_11300. Alternatively: Tetradecanoyl-[acp] + NADP+ <=> trans-Tetradec-2-enoyl-[acp] + NADPH + H+ (R04967, EC 1.3.1.10). Catalysed by enoyl-[acyl-carrier protein] reductase I: fabI.
25) Tetradecanoyl-[acp] + Malonyl-[acyl-carrier protein] => 3-Oxohexadecanoyl-[acp]. Tetradecanoyl-[acp] + Malonyl-[acyl-carrier protein] <=> 3-Oxohexadecanoyl-[acp] + CO2 + Acyl-carrier protein (R04968, EC 2.3.1.179). Catalysed by 3-oxoacyl-[acyl-carrier-protein] synthase II: fabF.
26) 3-Oxohexadecanoyl-[acp] => (3R)-3-Hydroxypalmitoyl-[acyl-carrier protein]. (3R)-3-Hydroxypalmitoyl-[acyl-carrier protein] + NADP+ <=> 3-Oxohexadecanoyl-[acp] + NADPH + H+ (R04543, EC 1.1.1.100). Catalysed by 3-oxoacyl-[acyl-carrier protein] reductase: IRL76_06615, fabG, IRL76_06845, IRL76_09505.
27) (3R)-3-Hydroxypalmitoyl-[acyl-carrier protein] => trans-Hexadec-2-enoyl-[acp]. (3R)-3-Hydroxypalmitoyl-[acyl-carrier protein] <=> trans-Hexadec-2-enoyl-[acp] + H2O (R04544, EC 4.2.1.59). Catalysed by 3-hydroxyacyl-[acyl-carrier-protein] dehydratase: fabZ.
28) trans-Hexadec-2-enoyl-[acp] => Hexadecanoyl-[acp]. Hexadecanoyl-[acp] + NAD+ <=> trans-Hexadec-2-enoyl-[acp] + NADH + H+ (R04969, EC 1.3.1.9). Catalysed by enoyl-[acyl-carrier protein] reductase I: fabI; enoyl-[acyl-carrier protein] reductase II: IRL76_11300. Alternatively: Hexadecanoyl-[acp] + NADP+ <=> trans-Hexadec-2-enoyl-[acp] + NADPH + H+ (R04970, EC 1.3.1.10). Catalysed by enoyl-[acyl-carrier protein] reductase I: fabI.

[beta-Oxidation (module M00087, complete in this genome)]
1) Palmitoyl-CoA => trans-Hexadec-2-enoyl-CoA. Palmitoyl-CoA + FAD <=> trans-Hexadec-2-enoyl-CoA + FADH2 (R01279, EC 1.3.8.7, 1.3.8.8). Catalysed by acyl-CoA dehydrogenase: IRL76_00400, IRL76_01755, IRL76_09510, IRL76_10055, IRL76_10205, IRL76_11640; long-chain-acyl-CoA dehydrogenase: IRL76_09025.
2) trans-Hexadec-2-enoyl-CoA <=> (S)-3-Hydroxyhexadecanoyl-CoA. (S)-3-Hydroxyhexadecanoyl-CoA <=> trans-Hexadec-2-enoyl-CoA + H2O (R04738, EC 4.2.1.17). Catalysed by enoyl-CoA hydratase: IRL76_00915.
3) (S)-3-Hydroxyhexadecanoyl-CoA <=> 3-Oxopalmitoyl-CoA. (S)-3-Hydroxyhexadecanoyl-CoA + NAD+ <=> 3-Oxopalmitoyl-CoA + NADH + H+ (R04737, EC 1.1.1.35). Catalysed by 3-hydroxyacyl-CoA dehydrogenase: IRL76_09585.
4) 3-Oxopalmitoyl-CoA <=> Tetradecanoyl-CoA + Acetyl-CoA. Tetradecanoyl-CoA + Acetyl-CoA <=> CoA + 3-Oxopalmitoyl-CoA (R03991, EC 2.3.1.16). Catalysed by acetyl-CoA acyltransferase: IRL76_01805, IRL76_13625.
5) Tetradecanoyl-CoA => trans-Tetradec-2-enoyl-CoA. Tetradecanoyl-CoA + FAD <=> trans-Tetradec-2-enoyl-CoA + FADH2 (R03990, EC 1.3.8.7, 1.3.8.8). Catalysed by acyl-CoA dehydrogenase: IRL76_00400, IRL76_01755, IRL76_09510, IRL76_10055, IRL76_10205, IRL76_11640; long-chain-acyl-CoA dehydrogenase: IRL76_09025.
6) trans-Tetradec-2-enoyl-CoA <=> (S)-3-Hydroxytetradecanoyl-CoA. (S)-3-Hydroxytetradecanoyl-CoA <=> trans-Tetradec-2-enoyl-CoA + H2O (R04740, EC 4.2.1.17). Catalysed by enoyl-CoA hydratase: IRL76_00915.
7) (S)-3-Hydroxytetradecanoyl-CoA <=> 3-Oxotetradecanoyl-CoA. (S)-3-Hydroxytetradecanoyl-CoA + NAD+ <=> 3-Oxotetradecanoyl-CoA + NADH (R04739, EC 1.1.1.35). Catalysed by 3-hydroxyacyl-CoA dehydrogenase: IRL76_09585.
8) 3-Oxotetradecanoyl-CoA <=> Lauroyl-CoA + Acetyl-CoA. Lauroyl-CoA + Acetyl-CoA <=> CoA + 3-Oxotetradecanoyl-CoA (R03858, EC 2.3.1.16). Catalysed by acetyl-CoA acyltransferase: IRL76_01805, IRL76_13625.
9) Lauroyl-CoA => 2-trans-Dodecenoyl-CoA. Lauroyl-CoA + FAD <=> 2-trans-Dodecenoyl-CoA + FADH2 (R03857, EC 1.3.8.7, 1.3.8.8). Catalysed by acyl-CoA dehydrogenase: IRL76_00400, IRL76_01755, IRL76_09510, IRL76_10055, IRL76_10205, IRL76_11640; long-chain-acyl-CoA dehydrogenase: IRL76_09025.
10) 2-trans-Dodecenoyl-CoA <=> (S)-3-Hydroxydodecanoyl-CoA. (S)-3-Hydroxydodecanoyl-CoA <=> 2-trans-Dodecenoyl-CoA + H2O (R04170, EC 4.2.1.17). Catalysed by enoyl-CoA hydratase: IRL76_00915.
11) (S)-3-Hydroxydodecanoyl-CoA <=> 3-Oxododecanoyl-CoA. (S)-3-Hydroxydodecanoyl-CoA + NAD+ <=> 3-Oxododecanoyl-CoA + NADH + H+ (R04741, EC 1.1.1.35). Catalysed by 3-hydroxyacyl-CoA dehydrogenase: IRL76_09585.
12) 3-Oxododecanoyl-CoA <=> Decanoyl-CoA + Acetyl-CoA. Decanoyl-CoA + Acetyl-CoA <=> CoA + 3-Oxododecanoyl-CoA (R04742, EC 2.3.1.16). Catalysed by acetyl-CoA acyltransferase: IRL76_01805, IRL76_13625.
13) Decanoyl-CoA => trans-Dec-2-enoyl-CoA. Decanoyl-CoA + FAD <=> trans-Dec-2-enoyl-CoA + FADH2 (R04754, EC 1.3.8.7, 1.3.8.8). Catalysed by acyl-CoA dehydrogenase: IRL76_00400, IRL76_01755, IRL76_09510, IRL76_10055, IRL76_10205, IRL76_11640; long-chain-acyl-CoA dehydrogenase: IRL76_09025.
14) trans-Dec-2-enoyl-CoA <=> (S)-Hydroxydecanoyl-CoA. (S)-Hydroxydecanoyl-CoA <=> trans-Dec-2-enoyl-CoA + H2O (R04744, EC 4.2.1.17). Catalysed by enoyl-CoA hydratase: IRL76_00915.
15) (S)-Hydroxydecanoyl-CoA <=> 3-Oxodecanoyl-CoA. (S)-Hydroxydecanoyl-CoA + NAD+ <=> 3-Oxodecanoyl-CoA + NADH + H+ (R04743, EC 1.1.1.35). Catalysed by 3-hydroxyacyl-CoA dehydrogenase: IRL76_09585.
16) 3-Oxodecanoyl-CoA <=> Octanoyl-CoA + Acetyl-CoA. Octanoyl-CoA + Acetyl-CoA <=> CoA + 3-Oxodecanoyl-CoA (R03778, EC 2.3.1.16). Catalysed by acetyl-CoA acyltransferase: IRL76_01805, IRL76_13625.
17) Octanoyl-CoA => trans-Oct-2-enoyl-CoA. Octanoyl-CoA + FAD <=> trans-Oct-2-enoyl-CoA + FADH2 (R03777, EC 1.3.8.7, 1.3.8.8). Catalysed by acyl-CoA dehydrogenase: IRL76_00400, IRL76_01755, IRL76_09510, IRL76_10055, IRL76_10205, IRL76_11640; long-chain-acyl-CoA dehydrogenase: IRL76_09025.
18) trans-Oct-2-enoyl-CoA <=> (S)-3-Hydroxyoctanoyl-CoA. (S)-3-Hydroxyoctanoyl-CoA <=> trans-Oct-2-enoyl-CoA + H2O (R04746, EC 4.2.1.17). Catalysed by enoyl-CoA hydratase: IRL76_00915.
19) (S)-3-Hydroxyoctanoyl-CoA <=> 3-Oxooctanoyl-CoA. (S)-3-Hydroxyoctanoyl-CoA + NAD+ <=> 3-Oxooctanoyl-CoA + NADH + H+ (R04745, EC 1.1.1.35). Catalysed by 3-hydroxyacyl-CoA dehydrogenase: IRL76_09585.
20) 3-Oxooctanoyl-CoA <=> Hexanoyl-CoA + Acetyl-CoA. Hexanoyl-CoA + Acetyl-CoA <=> CoA + 3-Oxooctanoyl-CoA (R04747, EC 2.3.1.16). Catalysed by acetyl-CoA acyltransferase: IRL76_01805, IRL76_13625.
21) Hexanoyl-CoA => trans-Hex-2-enoyl-CoA. Hexanoyl-CoA + FAD <=> trans-Hex-2-enoyl-CoA + FADH2 (R04751, EC 1.3.8.7, 1.3.8.8). Catalysed by acyl-CoA dehydrogenase: IRL76_00400, IRL76_01755, IRL76_09510, IRL76_10055, IRL76_10205, IRL76_11640; long-chain-acyl-CoA dehydrogenase: IRL76_09025.
22) trans-Hex-2-enoyl-CoA <=> (S)-Hydroxyhexanoyl-CoA. (S)-Hydroxyhexanoyl-CoA <=> trans-Hex-2-enoyl-CoA + H2O (R04749, EC 4.2.1.17). Catalysed by enoyl-CoA hydratase: IRL76_00915.
23) (S)-Hydroxyhexanoyl-CoA <=> 3-Oxohexanoyl-CoA. (S)-Hydroxyhexanoyl-CoA + NAD+ <=> 3-Oxohexanoyl-CoA + NADH + H+ (R04748, EC 1.1.1.35). Catalysed by 3-hydroxyacyl-CoA dehydrogenase: IRL76_09585.
24) 3-Oxohexanoyl-CoA <=> Butanoyl-CoA + Acetyl-CoA. Acetyl-CoA + Butanoyl-CoA <=> CoA + 3-Oxohexanoyl-CoA (R01177, EC 2.3.1.16, 2.3.1.9). Catalysed by acetyl-CoA C-acetyltransferase: IRL76_01805, IRL76_04210, IRL76_06140, IRL76_09035, IRL76_13625, IRL76_13685.
25) Butanoyl-CoA <=> Crotonoyl-CoA. Butanoyl-CoA + FAD <=> FADH2 + Crotonoyl-CoA (R01175, EC 1.3.8.7). Catalysed by acyl-CoA dehydrogenase: IRL76_00400, IRL76_01755, IRL76_09510, IRL76_10055, IRL76_10205, IRL76_11640.
26) Crotonoyl-CoA <=> (S)-3-Hydroxybutanoyl-CoA. (S)-3-Hydroxybutanoyl-CoA <=> Crotonoyl-CoA + H2O (R03026, EC 4.2.1.17). Catalysed by enoyl-CoA hydratase: IRL76_00915.
27) (S)-3-Hydroxybutanoyl-CoA <=> Acetoacetyl-CoA. (S)-3-Hydroxybutanoyl-CoA + NAD+ <=> Acetoacetyl-CoA + NADH + H+ (R01975, EC 1.1.1.35). Catalysed by 3-hydroxyacyl-CoA dehydrogenase: IRL76_09585.
28) Acetoacetyl-CoA <=> Acetyl-CoA. 2 Acetyl-CoA <=> CoA + Acetoacetyl-CoA (R00238, EC 2.3.1.16, 2.3.1.9). Catalysed by acetyl-CoA C-acetyltransferase: IRL76_01805, IRL76_04210, IRL76_06140, IRL76_09035, IRL76_13625, IRL76_13685.

[Fatty acid biosynthesis, initiation (module M00082, complete in this genome)]
1) Acetyl-CoA => Malonyl-CoA. ATP + Acetyl-CoA + HCO3- <=> ADP + Orthophosphate + Malonyl-CoA (R00742, EC 6.4.1.2). Catalysed by acetyl-CoA carboxylase, biotin carboxylase subunit: accC (IRL76_03570); acetyl-CoA carboxylase carboxyl transferase subunit alpha: IRL76_04340; acetyl-CoA carboxylase carboxyl transferase subunit beta: IRL76_07120; acetyl-CoA carboxylase biotin carboxyl carrier protein: IRL76_03575.
2) Malonyl-CoA => Malonyl-[acyl-carrier protein]. Malonyl-CoA + Acyl-carrier protein <=> CoA + Malonyl-[acyl-carrier protein] (R01626, EC 2.3.1.39). Catalysed by [acyl-carrier-protein] S-malonyltransferase: fabD (IRL76_06800).
3) From the substrate of step 1: Acetyl-CoA => Acetyl-[acyl-carrier protein]. Reaction R01624. No gene is listed for this step.
4) Acetyl-[acyl-carrier protein] + Malonyl-[acyl-carrier protein] => Acetoacetyl-[acp]. Reaction R04355 (fabF), as in step 1 of module M00083.
* Alternative to steps 3-4: Acetyl-CoA + Malonyl-[acyl-carrier protein] => Acetoacetyl-[acp]. Acetyl-CoA + Malonyl-[acyl-carrier protein] <=> Acetoacetyl-[acp] + CoA + CO2 (R10707, EC 2.3.1.180). Catalysed by 3-oxoacyl-[acyl-carrier-protein] synthase III: IRL76_08405.

[Further reactions]
* Hexadecanoic acid => Palmitoyl-CoA. ATP + Hexadecanoic acid + CoA <=> AMP + Palmitoyl-CoA + Diphosphate (R01280, EC 6.2.1.3). Catalysed by long-chain-fatty-acid---CoA ligase: IRL76_12595, IRL76_12995.
* Hexadecanoyl-[acp] => 3-Oxostearoyl-[acp]. Hexadecanoyl-[acp] + Malonyl-[acyl-carrier protein] <=> 3-Oxostearoyl-[acp] + Acyl-carrier protein + CO2 (R07762, EC 2.3.1.179). Catalysed by 3-oxoacyl-[acyl-carrier-protein] synthase II: fabF.
* 3-Oxostearoyl-[acp] => (3R)-3-Hydroxyoctadecanoyl-[acyl-carrier protein]. 3-Oxostearoyl-[acp] + NADPH + H+ <=> (3R)-3-Hydroxyoctadecanoyl-[acyl-carrier protein] + NADP+ (R07763, EC 1.1.1.100). Catalysed by 3-oxoacyl-[acyl-carrier protein] reductase: IRL76_06615, fabG, IRL76_06845, IRL76_09505.
* (3R)-3-Hydroxyoctadecanoyl-[acyl-carrier protein] => (2E)-Octadecenoyl-[acp]. (3R)-3-Hydroxyoctadecanoyl-[acyl-carrier protein] <=> (2E)-Octadecenoyl-[acp] + H2O (R07764, EC 2.3.1.-, 4.2.1.-). Catalysed by 3-hydroxyacyl-[acyl-carrier-protein] dehydratase: fabZ.
* (2E)-Octadecenoyl-[acp] => Octadecanoyl-[acyl-carrier protein]. (2E)-Octadecenoyl-[acp] + NADH + H+ <=> Octadecanoyl-[acyl-carrier protein] + NAD+ (R07765, EC 1.3.1.9). Catalysed by enoyl-[acyl-carrier protein] reductase I: fabI; enoyl-[acyl-carrier protein] reductase II: IRL76_11300.

[Modules complete in this genome]
* beta-Oxidation, acyl-CoA synthesis (M00086)
* Fatty acid biosynthesis, initiation (M00082)
* Fatty acid biosynthesis, elongation (M00083)
* beta-Oxidation (M00087)
